One subsystem of EMBL GEMs Clostridium acetobutylicum ATCC 824, a genome-scale metabolic model of Clostridium acetobutylicum ATCC 824: 24 reactions and 28 genes.
The model file names no subsystems; reactions are grouped by the subsystem or pathway that their identifiers have in BiGG, VMH, KEGG or MetaCyc, so a group may be only a fragment of its pathway.

1. Phosphoribosylaminoimidazole carboxylase (mutase rxn), EC 5.4.99.18
   5-amino-1-(5-phospho-D-ribosyl)imidazole-4-carboxylate ⇌ 5-phosphoribosyl-5-carboxyaminoimidazole  (cytosol)
   Genes: NP_347412.1

2. Aspartate carbamoyltransferase, EC 2.1.3.2
   L-Aspartate + Carbamoyl phosphate → N-Carbamoyl-L-aspartate + H+ + Phosphate  (cytosol)
   Genes: NP_349260.1 and NP_349261.1

3. Dihydroorotase, EC 3.5.2.3
   (S)-Dihydroorotate + H2O ⇌ N-Carbamoyl-L-aspartate + H+  (cytosol)
   Genes: NP_347159.1

4. CTP synthase (glutamine), EC 6.3.4.2
   ATP + L-Glutamine + H2O + UTP → ADP + CTP + L-Glutamate + 2 H+ + Phosphate  (cytosol)
   Genes: NP_349494.1

5. Dihydroorotic acid (menaquinone-8)
   (S)-Dihydroorotate + Menaquinone 8 → Menaquinol 8 + Orotate  (cytosol)
   Genes: NP_349257.1 and NP_349258.1

6. Orotate phosphoribosyltransferase, EC 2.4.2.10
   Orotidine 5'-phosphate + Diphosphate ⇌ Orotate + 5-Phospho-alpha-D-ribose 1-diphosphate  (cytosol)
   Genes: NP_346674.1

7. Glutamine phosphoribosyldiphosphate amidotransferase, EC 2.4.2.14
   L-Glutamine + H2O + 5-Phospho-alpha-D-ribose 1-diphosphate → L-Glutamate + Diphosphate + 5-Phospho-beta-D-ribosylamine  (cytosol)
   Genes: NP_348020.1

8. Phosphoribosylglycinamide synthase, EC 6.3.4.13
   ATP + Glycine + 5-Phospho-beta-D-ribosylamine ⇌ ADP + N1-(5-Phospho-D-ribosyl)glycinamide + H+ + Phosphate  (cytosol)
   Genes: NP_348024.1

9. Phosphoribosylglycinamide formyltransferase, EC 2.1.2.2
   10-Formyltetrahydrofolate + N1-(5-Phospho-D-ribosyl)glycinamide ⇌ N2-Formyl-N1-(5-phospho-D-ribosyl)glycinamide + H+ + 5,6,7,8-Tetrahydrofolate  (cytosol)
   Genes: NP_348022.1

10. Phosphoribosylformylglycinamidine synthase, EC 6.3.5.3
   ATP + N2-Formyl-N1-(5-phospho-D-ribosyl)glycinamide + L-Glutamine + H2O → ADP + 2-(Formamido)-N1-(5-phospho-D-ribosyl)acetamidine + L-Glutamate + H+ + Phosphate  (cytosol)
   Genes: NP_348281.1

11. Phosphoribosylaminoimidazole synthase, EC 6.3.3.1
   ATP + 2-(Formamido)-N1-(5-phospho-D-ribosyl)acetamidine → ADP + 5-amino-1-(5-phospho-D-ribosyl)imidazole + 2 H+ + Phosphate  (cytosol)
   Genes: NP_348021.1

12. Phosphoribosylaminoimidazole carboxylase, EC 6.3.4.18
   5-amino-1-(5-phospho-D-ribosyl)imidazole + ATP + Bicarbonate → 5-phosphoribosyl-5-carboxyaminoimidazole + ADP + H+ + Phosphate  (cytosol)
   Genes: NP_347412.1

13. Phosphoribosylaminoimidazolecarboxamide formyltransferase, EC 2.1.2.3
   10-Formyltetrahydrofolate + 5-Amino-1-(5-Phospho-D-ribosyl)imidazole-4-carboxamide ⇌ 5-Formamido-1-(5-phospho-D-ribosyl)imidazole-4-carboxamide + 5,6,7,8-Tetrahydrofolate  (cytosol)
   Genes: NP_348023.1 or NP_349059.1

14. IMP cyclohydrolase, EC 3.5.4.10
   H2O + IMP ⇌ 5-Formamido-1-(5-phospho-D-ribosyl)imidazole-4-carboxamide  (cytosol)
   Genes: NP_348023.1 or NP_349059.1

15. Dihydoorotic acid dehydrogenase  irreversible, EC 1.3.99.11
   (S)-Dihydroorotate + O2 → Hydrogen peroxide + Orotate  (cytosol)
   Genes: NP_348484.1 and NP_349795.1

16. Orotidine-5'-phosphate decarboxylase, EC 4.1.1.23
   H+ + Orotidine 5'-phosphate → CO2 + UMP  (cytosol)
   Genes: NP_349259.1

17. Phosphoribosylaminoimidazolesuccinocarboxamide synthase, EC 6.3.2.6
   5-amino-1-(5-phospho-D-ribosyl)imidazole-4-carboxylate + L-Aspartate + ATP → (S)-2-[5-Amino-1-(5-phospho-D-ribosyl)imidazole-4-carboxamido]succinate + ADP + H+ + Phosphate  (cytosol)
   Genes: NP_348019.1

18. Adenylosuccinate lyase, EC 4.3.2.2
   (S)-2-[5-Amino-1-(5-phospho-D-ribosyl)imidazole-4-carboxamido]succinate ⇌ 5-Amino-1-(5-Phospho-D-ribosyl)imidazole-4-carboxamide + Fumarate  (cytosol)
   Genes: NP_348446.1

19. Adenylsuccinate lyase, EC 4.3.2.2
   N6-(1,2-Dicarboxyethyl)-AMP ⇌ AMP + Fumarate  (cytosol)
   Genes: NP_348446.1

20. Adenylosuccinate synthase, EC 6.3.4.4
   L-Aspartate + GTP + IMP → N6-(1,2-Dicarboxyethyl)-AMP + GDP + 2 H+ + Phosphate  (cytosol)
   Genes: NP_350176.1

21. Guanylate kinase  GMPdATP, EC 2.7.4.8
   DATP + GMP ⇌ DADP + GDP  (cytosol)
   Genes: NP_347849.1 or NP_348344.1

22. GMP reductase, EC 1.7.1.7
   GMP + 2 H+ + Nicotinamide adenine dinucleotide phosphate - reduced → IMP + Nicotinamide adenine dinucleotide phosphate + Ammonium  (cytosol)
   Genes: NP_350059.1

23. IMP dehydrogenase, EC 1.1.1.205
   H2O + IMP + Nicotinamide adenine dinucleotide → H+ + Nicotinamide adenine dinucleotide - reduced + Xanthosine 5'-phosphate  (cytosol)
   Genes: NP_347315.1 or NP_347615.1 or NP_349307.1

24. GMP synthase, EC 6.3.5.2
   ATP + L-Glutamine + H2O + Xanthosine 5'-phosphate → AMP + L-Glutamate + GMP + 2 H+ + Diphosphate  (cytosol)
   Genes: NP_349306.1

Genes: NP_348446.1, NP_350176.1, NP_348023.1, NP_349059.1, NP_347412.1, NP_349260.1, NP_349261.1, NP_349494.1, NP_349257.1, NP_349258.1, NP_348484.1, NP_349795.1, NP_347159.1, NP_348022.1, NP_347849.1, NP_348344.1, NP_348020.1, NP_350059.1, NP_349306.1, NP_347315.1, NP_347615.1, NP_349307.1, NP_349259.1, NP_346674.1, NP_348024.1, NP_348021.1, NP_348019.1, NP_348281.1

Subsystem: Purine and Pyrimidine Biosynthesis